Porphyrin and chlorophyll metabolism in Bacteroides caccae
Subsystem of KBase model GCF_002222615.2, a genome-scale metabolic model of Bacteroides caccae. It holds 18 reactions and 4 genes.
The model file names no subsystems; reactions are grouped by the subsystem or pathway that their identifiers have in BiGG, VMH, KEGG or MetaCyc, so a group may be only a fragment of its pathway.

- ATP + L-Glutamate + tRNA-Glu -> PPi + AMP + H+ + L-Glutamyl-tRNA-Glu in the cytosol. L-Glutamate:tRNA(Glu) ligase (AMP-forming) (EC 6.1.1.17, 6.1.1.24), encoded by CGC64_RS01935.
- O2 + 4 H+ + 4 Fe2+ <-> 2 H2O + 4 fe3 in the cytosol. Fe(II):oxygen oxidoreductase (EC 1.16.3.1), encoded by CGC64_RS09515.
- ATP + H+ + Cobinamide -> Triphosphate + Adenosyl cobinamide in the cytosol. ATP:cobinamide Cobeta-adenosyltransferase (EC 2.5.1.17), no gene assigned.
- ATP + Adenosyl cobinamide -> ADP + H+ + Adenosyl cobinamide phosphate in the cytosol. Adenosyl cobinamide kinase (EC 2.7.1.156), no gene assigned.
- GTP + Adenosyl cobinamide phosphate -> PPi + H+ + Adenosylcobinamide-GDP in the cytosol. Adenosyl cobinamide phosphate guanyltransferase (EC 2.7.7.62), no gene assigned.
- alpha-Ribazole + Adenosylcobinamide-GDP -> H+ + GMP + Calomide in the cytosol. Adenosylcobalamin 5'-phosphate synthase (EC 2.7.8.26), no gene assigned.
- 2 5-Aminolevulinate -> 2 H2O + H+ + Porphobilinogen in the cytosol. 5-aminolevulinate hydro-lyase (adding 5-aminolevulinate and cyclizing; porphobilinogen-forming) (EC 4.2.1.24), no gene assigned.
- H2O + 4 Porphobilinogen -> 4 NH3 + Hydroxymethylbilane in the cytosol. porphobilinogen:(4-[2-carboxyethyl]-3-[carboxymethyl]pyrrol-2-yl)methyltransferase (hydrolysing) (EC 2.5.1.61, 4.3.1.8), encoded by CGC64_RS13165.
- Hydroxymethylbilane -> H2O + UroporphyrinogenIII in the cytosol. Hydroxymethylbilane hydro-lyase(cyclizing) (EC 4.2.1.75), no gene assigned.
- 4 H+ + UroporphyrinogenIII -> 4 CO2 + CoproporphyrinogenIII in the cytosol. Uroporphyrinogen-III carboxy-lyase (EC 4.1.1.37), no gene assigned.
- O2 + 2 H+ + CoproporphyrinogenIII <-> 2 H2O + 2 CO2 + ProtoporphyrinogenIX in the cytosol. Coproporphyrinogen:oxygen oxidoreductase(decarboxylating) (EC 1.3.3.3), encoded by CGC64_RS00125.
- 3 O2 + 2 ProtoporphyrinogenIX -> 6 H2O + 2 Protoporphyrin in the cytosol. Protoporphyrinogen-IX:oxygen oxidoreductase (EC 1.3.3.4), no gene assigned.
- Protoporphyrin + Fe2+ -> Heme + 2 H+ in the cytosol. protoheme ferro-lyase (protoporphyrin-forming) (EC 4.99.1.1), no gene assigned.
- 2 S-Adenosyl-L-methionine + UroporphyrinogenIII -> 2 S-Adenosyl-homocysteine + H+ + Precorrin 2 in the cytosol. S-Adenosyl-L-methionine:uroporphyrin-III C-methyltransferase (EC 2.1.1.107), no gene assigned.
- NAD + Precorrin 2 -> NADH + 2 H+ + Sirohydrochlorin in the cytosol. S-Adenosyl-L-methionine:uroporphyrin-III C-methyltransferase (EC 1.3.1.76), no gene assigned.
- Sirohydrochlorin + Fe2+ -> 2 H+ + Siroheme in the cytosol. S-Adenosyl-L-methionine:uroporphyrin-III C-methyltransferase (EC 4.99.1.4), no gene assigned.
- Nicotinate ribonucleotide + Dimethylbenzimidazole -> H+ + Niacin + alpha-Ribazole 5'-phosphate in the cytosol. Nicotinate-nucleotide:dimethylbenzimidazole phospho-D-ribosyltransferase (EC 2.4.2.21), no gene assigned.
- H2O + alpha-Ribazole 5'-phosphate -> Phosphate + alpha-Ribazole in the cytosol. alpha-ribazole 5-phosphate phosphatase (EC 3.1.3.73), no gene assigned.